One subsystem of Citrobacter_portucalensis_Metacyc (JunGeng/Microbiota-D3), a genome-scale metabolic model of Citrobacter portucalensis: 14 reactions and 39 genes.

1. fumarase;fumarate hydratase;fumarase C;fumarase A;fumarase B, EC 4.2.1.2
   (S)-malate <-> fumarate + H2O  (system)
   Genes: fumD or WP_008784695.1 or fumA or WP_057068971.1 or WP_079933991.1

2. fumarate reductase, EC 1.3.5.4
   fumarate + MQH2 <-> Menaquinones + succinate  (system)
   Genes: frdD or frdC or frdA or WP_008785993.1

3. formate hydrogenlyase complex
   formate + H+ -> CO2 + H2  (system)
   Genes: WP_003037366.1 or WP_003037393.1 or WP_003825909.1 or hycC or LY264_RS05085 or LY264_RS05095 or LY264_RS00840 or WP_071444730.1 or WP_079934224.1 or WP_079935032.1

4. alcohol dehydrogenase;ethanol dehydrogenase;NAD-dependent alcohol dehydrogenase;ethanol:NAD+ oxidoreductase, EC 1.1.1.1
   ethanol + NAD+ <-> acetaldehyde + NADH + H+  (system)
   Genes: adhE

5. acetaldehyde dehydrogenase (acylating);acetaldehyde dehydrogenase (acetylating);acylating aldehyde dehydrogenase, EC 1.2.1.10
   acetaldehyde + CoA + NAD+ <-> acetyl-CoA + NADH + H+  (system)
   Genes: LY264_RS07055 or WP_008783879.1 or adhE

6. citrate synthase, EC 2.3.3.16, 2.3.3.1
   acetyl-CoA + oxaloacetate + H2O -> citrate + CoA + H+  (system)
   Genes: prpC or WP_060682567.1

7. citrate hydro-lyase;citrate dehydratase;citrate hydro-lyase (cis-aconitate-forming);aconitase;aconitate hydratase;Cytoplasmic aconitate hydratase
   citrate <-> cis-aconitate + H2O  (system)
   Genes: WP_008786215.1 or WP_079934111.1

8. D-threo-isocitrate hydro-lyase (cis-aconitate-forming);aconitate hydratase;aconitase
   cis-aconitate + H2O <-> D-threo-isocitrate  (system)
   Genes: WP_079934111.1

9. phosphate acetyltransferase;phosphotransacetylase, EC 2.3.1.8
   acetyl-CoA + phosphate <-> acetyl phosphate + CoA  (system)
   Genes: LY264_RS09480 or pta or WP_079935154.1

10. acetate kinase, EC 2.7.2.1
   acetate + ATP <-> acetyl phosphate + ADP  (system)
   Genes: eutP or ackA or WP_048235088.1 or WP_079934737.1 or WP_079935153.1

11. pyruvate kinase, EC 2.7.1.40
   ADP + phosphoenolpyruvate + H+ -> ATP + pyruvate  (system)
   Genes: pykF or pyk

12. D-lactate dehydrogenase, EC 1.1.1.28
   NADH + H+ + pyruvate -> (R)-lactate + NAD+  (system)
   Genes: WP_079934094.1

13. phosphoenolpyruvate carboxylase, EC 4.1.1.31
   hydrogencarbonate + phosphoenolpyruvate -> oxaloacetate + phosphate  (system)
   Genes: WP_003825139.1

14. malate dehydrogenase;malate dehydrogenase (NAD-linked);malate dehydrogenase (NAD), EC 1.1.1.37
   (S)-malate + NAD+ <-> NADH + oxaloacetate + H+  (system)
   Genes: mdh

Genes: fumD, WP_008784695.1, fumA, WP_057068971.1, WP_079933991.1, WP_003037366.1, WP_003037393.1, WP_003825909.1, hycC, LY264_RS05085, LY264_RS05095, LY264_RS00840, WP_071444730.1, WP_079934224.1, WP_079935032.1, WP_079934094.1, prpC, WP_060682567.1, adhE, WP_079934111.1, WP_008786215.1, eutP, ackA, WP_048235088.1, WP_079934737.1, WP_079935153.1, LY264_RS07055, WP_008783879.1, frdD, frdC, frdA, WP_008785993.1, LY264_RS09480, pta, WP_079935154.1, pykF, pyk, WP_003825139.1, mdh

Subsystem: mixed acid fermentation